BF_RA_Cellulose (itsamit/BovineGut): Exchange and demand reactions
Organism: an organism or community that the file does not name
117 reactions.

Boundary reactions, c0ra, both ways: 4-5-dihydroxy-2-3-pentanedione; glycogen(n-1); S-Adenosyl-4-methylthio-2-oxobutanoate.
Boundary reactions, extracellular space, both ways: L-methionine R-oxide; Pb; Salicin; L-Proline; Na+; Cd2+; GLUM; D-Fructose; H2O; Cu2+; H+; D-Mannitol; chromate; NH3; L-Arginine; Ornithine; hexanesulfonate; Maltose; Nicotinamide ribonucleotide; L-Methionine; Zn2+; Sucrose; ethanesulfonate; Dulcose; Taurine; D-Methionine; N-Acetyl-D-glucosamine; Ursin; Riboflavin; Amylotriose; Sorbitol; Mg; D-Mannose; Isethionate; butanesulfonate; fe3; Co2+; L-Methionine S-oxide; Hg2+; L-Cysteate; D-Glucose; Phosphate; MOPS; TRHL; HYXN; Sulfoacetate; Sulfate; Maltohexaose; BIOT; O2; methanesulfonate; Uracil; CO2; L-Tyrosine; TTP; ocdca; Ala-Leu; L-Tryptophan; Heme; Menaquinone 7; Spermidine; Cl-; Mn2+; meso-2,6-Diaminopimelate; K+; Stachyose; L-Phenylalanine; Folate; Lanosterol; Ca2+; L-Isoleucine; Thiamin; Ala-His; CoA; Adenosine; Fe2+; N2; PPi; Fumarate; Succinate; L-alanylglycine; ala-L-Thr-L; ala-L-glu-L; Cbl; L-Glutamate; Cys-Gly; Gly-Met; ala-L-asp-L; Gly-Phe; Xylose; Gly-Cys; Gly-Gln; L-Arabinose; Vitamin B12r; Thyminose; Arsenate; Gly-Tyr; gly-asp-L; D-Ribose; gly-pro-L; Gly-Leu; Vitamin B12; gly-glu-L; Ala-Gln; Arsenite; met-L-ala-L; gly-asn-L; PAN.
Boundary reactions, extracellular space, leaves the system: Cellulose; Butyrate; Cellulose.
Boundary reactions, c0bf, both ways: 4-5-dihydroxy-2-3-pentanedione; glycogen(n-1).
Boundary reactions, cytosol, leaves the system: Biomass.